Nucleotide sugar metabolism in Escherichia coli 10 0869
Subsystem of AGORA2 Escherichia coli 10 0869, a genome-scale metabolic model of Escherichia coli 10 0869, version 2.01. It holds 6 reactions and 10 genes.

1. GTP:alpha-D-glucose-1-phosphate guanylyltransferase
   D-Glucose 1-phosphate + GTP + H+ → GDP-glucose + Diphosphate  (cytosol)
   Genes: WP_000011613.1 or BC20_RS19955

2. CDP-3,6-dideoxy-D-glucose 2-epimerase
   CDP-3,6-dideoxy-D-glucose ⇌ CDP-3,6-dideoxy-D-mannose  (cytosol)
   Genes: BC20_RS03540

3. ADP:glucose-1-phosphate adenylyltransferase
   ADP + D-Glucose 1-phosphate + H+ ⇌ ADP alpha-D-glucoside(2-) + phosphate  (cytosol)
   Genes: WP_001090366.1

4. Glucose-1-Phosphate Thymidylyltransferase, EC 2.7.7.24
   dTTP + D-Glucose 1-phosphate + H+ → dTDP-glucose(2-) + Diphosphate  (cytosol)
   Genes: BC20_RS03525 or WP_000676061.1

5. DTDPglucose 4, 6-Dehydratase, EC 4.2.1.46
   dTDP-glucose(2-) → dTDP-4-dehydro-6-deoxy-alpha-D-glucose(2-) + H2O  (cytosol)
   Genes: WP_001226597.1 or BC20_RS03530

6. ATP:D-ribose-5-phosphate 1-phosphotransferase
   ATP + alpha-D-Ribose 5-phosphate ⇌ ADP + H+ + D-Ribose 1,5-bisphosphate  (cytosol)
   Genes: BC20_RS16665 or WP_000068079.1